One carbon pool by folate in an organism or community that the file does not name
Subsystem of Automatically generated from KEGG database (eljungqvist/eciGEL), a genome-scale metabolic model of an organism or community that the file does not name. It holds 6 reactions and 4 genes.

1. 5-methyltetrahydrofolate:NADP+ oxidoreductase, EC 1.5.1.20
   NADP+ + 5-Methyltetrahydrofolate + 12.2669 prot_AKU27301.1 => NADPH + H+ + 5,10-Methylenetetrahydrofolate  (cytosol)
   Genes: IB49_13860
   Note: Included by getKEGGModelForOrganism (using HMMs)

2. 5-methyltetrahydrofolate:NADP+ oxidoreductase (reversible), EC 1.5.1.20
   NADPH + H+ + 5,10-Methylenetetrahydrofolate + 0.831678 prot_AKU27301.1 => NADP+ + 5-Methyltetrahydrofolate  (cytosol)
   Genes: IB49_13860
   Note: Included by getKEGGModelForOrganism (using HMMs)

3. S-Aminomethyldihydrolipoylprotein:(6S)-tetrahydrofolate aminomethyltransferase (ammonia-forming), EC 2.1.2.10
   H2O + 5,10-Methenyltetrahydrofolate + 25.1941 prot_AKU25742.1 => H+ + Folinic acid  (cytosol)
   Genes: IB49_03930
   Note: Included by getKEGGModelForOrganism (using HMMs)

4. S-Aminomethyldihydrolipoylprotein:(6S)-tetrahydrofolate aminomethyltransferase (ammonia-forming) (reversible), EC 2.1.2.10
   H+ + Folinic acid + 0.630143 prot_AKU25742.1 => H2O + 5,10-Methenyltetrahydrofolate  (cytosol)
   Genes: IB49_03930
   Note: Included by getKEGGModelForOrganism (using HMMs)

5. rxn03005, EC 2.1.2.2
   H2O + 5,10-Methenyltetrahydrofolate + 5'-Phosphoribosylglycinamide + 0.22124 prot_AKU26989.1 => 2 H+ + Tetrahydrofolate + 5'-Phosphoribosyl-N-formylglycinamide  (cytosol)
   Genes: IB49_11745
   Note: Included by getKEGGModelForOrganism (using HMMs)

6. 5-Formyltetrahydrofolate cyclo-ligase (ADP-forming), EC 6.3.3.2
   ATP + Folinic acid + 1.00019 prot_AKU25762.1 => ADP + Orthophosphate + 5,10-Methenyltetrahydrofolate  (cytosol)
   Genes: IB49_04055
   Note: Included by getKEGGModelForOrganism (using HMMs)

Genes: IB49_13860, IB49_03930, IB49_04055, IB49_11745